A KEGG organism pathway
Organism: Sellimonas intestinalis (Prokaryotes > Bacteria > Clostridia > Sellimonas)
Derived from the reference map by orthology, which does not show that the pathway is active here.

Reaction sequence 1:
(1) alpha-D-Glucose => alpha-D-Glucose 6-phosphate. ATP + alpha-D-Glucose <=> ADP + alpha-D-Glucose 6-phosphate (R01786, EC 2.7.1.2). Catalysed by glucokinase: K5I26_07705.
(2) alpha-D-Glucose 6-phosphate <=> D-Fructose 6-phosphate (R13199, EC 5.3.1.9). Catalysed by glucose-6-phosphate isomerase: K5I26_03115.
(3) D-Fructose 6-phosphate => D-Fructose 1,6-bisphosphate. ATP + D-Fructose 6-phosphate <=> ADP + D-Fructose 1,6-bisphosphate (R00756, EC 2.7.1.11). Catalysed by 6-phosphofructokinase 1: pfkA (K5I26_05340); ATP-dependent phosphofructokinase / diphosphate-dependent phosphofructokinase: K5I26_02360, K5I26_15045, K5I26_15075.
(4) D-Fructose 1,6-bisphosphate <=> Glycerone phosphate + D-Glyceraldehyde 3-phosphate (R01068, EC 4.1.2.13). Catalysed by fructose-bisphosphate aldolase, class II: fba (K5I26_05425); fructose-bisphosphate aldolase / 2-amino-3,7-dideoxy-D-threo-hept-6-ulosonate synthase: K5I26_08870.
(5) Glycerone phosphate <=> D-Glyceraldehyde 3-phosphate. D-Glyceraldehyde 3-phosphate <=> Glycerone phosphate (R01015, EC 5.3.1.1). Catalysed by triosephosphate isomerase (TIM): K5I26_04090, tpiA (K5I26_12705).
(6) D-Glyceraldehyde 3-phosphate <=> 3-Phospho-D-glyceroyl phosphate. D-Glyceraldehyde 3-phosphate + Orthophosphate + NAD+ <=> 3-Phospho-D-glyceroyl phosphate + NADH + H+ (R01061, EC 1.2.1.12). Catalysed by glyceraldehyde 3-phosphate dehydrogenase (phosphorylating): gap (K5I26_12715).
(7) 3-Phospho-D-glyceroyl phosphate <=> 3-Phospho-D-glycerate. ATP + 3-Phospho-D-glycerate <=> ADP + 3-Phospho-D-glyceroyl phosphate (R01512, EC 2.7.2.3). Catalysed by phosphoglycerate kinase: K5I26_12710.
(8) 3-Phospho-D-glycerate <=> 2-Phospho-D-glycerate. 2-Phospho-D-glycerate <=> 3-Phospho-D-glycerate (R01518, EC 5.4.2.12). Catalysed by 2,3-bisphosphoglycerate-independent phosphoglycerate mutase: gpmI (K5I26_12695); 2,3-bisphosphoglycerate-independent phosphoglycerate mutase: K5I26_07780.
(9) 2-Phospho-D-glycerate <=> Phosphoenolpyruvate. 2-Phospho-D-glycerate <=> Phosphoenolpyruvate + H2O (R00658, EC 4.2.1.11). Catalysed by enolase 1/2/3: eno (K5I26_14640).
(10) Phosphoenolpyruvate => Pyruvate. ATP + Pyruvate <=> ADP + Phosphoenolpyruvate (R00200, EC 2.7.1.40). Catalysed by pyruvate kinase: pyk (K5I26_12675).

Reaction sequence 2:
(1) D-Fructose 6-phosphate + D-Glyceraldehyde 3-phosphate <=> D-Erythrose 4-phosphate + D-Xylulose 5-phosphate (R01067, EC 2.2.1.1). Catalysed by transketolase: K5I26_02325, K5I26_02330.
(2) D-Erythrose 4-phosphate + D-Fructose 6-phosphate <=> Sedoheptulose 7-phosphate + D-Glyceraldehyde 3-phosphate. Sedoheptulose 7-phosphate + D-Glyceraldehyde 3-phosphate <=> D-Erythrose 4-phosphate + D-Fructose 6-phosphate (R08575, EC 2.2.1.2). Catalysed by transaldolase: fsa (K5I26_02335).
(3) Sedoheptulose 7-phosphate + D-Glyceraldehyde 3-phosphate <=> D-Ribose 5-phosphate + D-Xylulose 5-phosphate (R01641, EC 2.2.1.1). Catalysed by transketolase: K5I26_02325, K5I26_02330.
(4) D-Xylulose 5-phosphate <=> D-Ribulose 5-phosphate. D-Ribulose 5-phosphate <=> D-Xylulose 5-phosphate (R01529, EC 5.1.3.1). Catalysed by ribulose-phosphate 3-epimerase: rpe (K5I26_07930).
(5) D-Ribulose 5-phosphate <=> D-Ribose 5-phosphate. D-Ribose 5-phosphate <=> D-Ribulose 5-phosphate (R01056, EC 5.3.1.6). Catalysed by ribose 5-phosphate isomerase B: K5I26_04105.

Reaction sequence 3:
(1) D-Ribulose 5-phosphate + Formaldehyde <=> D-arabino-Hex-3-ulose 6-phosphate (R05338, EC 4.1.2.43). Catalysed by 3-hexulose-6-phosphate synthase: K5I26_01765.
(2) D-arabino-Hex-3-ulose 6-phosphate <=> D-Fructose 6-phosphate (R05339, EC 5.3.1.27). Catalysed by 6-phospho-3-hexuloisomerase: hxlB (K5I26_01760).
(3) D-Fructose 6-phosphate => D-Fructose 1,6-bisphosphate. Reaction R00756 (pfkA, K5I26_02360, K5I26_15045, K5I26_15075), as in step 3 of reaction sequence 1.
(4) D-Fructose 1,6-bisphosphate <=> D-Glyceraldehyde 3-phosphate. Reaction R01068 (fba, K5I26_08870), as in step 4 of reaction sequence 1.

Reaction sequence 4:
(1) Glycine + Lipoylprotein <=> [Protein]-S8-aminomethyldihydrolipoyllysine + CO2 (R03425, EC 1.4.4.2). Catalysed by glycine cleavage system P protein (glycine dehydrogenase) subunit 1: gcvPA (K5I26_04730); glycine cleavage system P protein (glycine dehydrogenase) subunit 2: gcvPB (K5I26_04735).
(2) [Protein]-S8-aminomethyldihydrolipoyllysine + Tetrahydrofolate <=> Dihydrolipoylprotein + 5,10-Methylenetetrahydrofolate + Ammonia (R04125, EC 2.1.2.10). Catalysed by glycine cleavage system T protein (aminomethyltransferase): gcvT (K5I26_04720).
(3) Dihydrolipoylprotein => Lipoylprotein. Dihydrolipoylprotein + NAD+ <=> Lipoylprotein + NADH + H+ (R03815, EC 1.8.1.4). Catalysed by dihydrolipoyl dehydrogenase: lpdA (K5I26_04745).
(4) From the substrate of step 2: Glycine + Tetrahydrofolate => Ammonia + 5,10-Methylenetetrahydrofolate. Glycine + Tetrahydrofolate + NAD+ <=> 5,10-Methylenetetrahydrofolate + Ammonia + CO2 + NADH + H+ (R01221, EC 1.4.1.27). Catalysed by glycine cleavage system P protein (glycine dehydrogenase) subunit 1: gcvPA; glycine cleavage system P protein (glycine dehydrogenase) subunit 2: gcvPB; dihydrolipoyl dehydrogenase: lpdA; glycine cleavage system T protein (aminomethyltransferase): gcvT; glycine cleavage system H protein: gcvH (K5I26_04725).

Reaction sequence 5 (genes listed for only part of it):
(1) Pyruvate + Thiamin diphosphate => 2-(alpha-Hydroxyethyl)thiamine diphosphate. Reaction R00014. No gene is listed for this step.
(2) 2-(alpha-Hydroxyethyl)thiamine diphosphate + Enzyme N6-(lipoyl)lysine => [Dihydrolipoyllysine-residue acetyltransferase] S-acetyldihydrolipoyllysine + Thiamin diphosphate. Reaction R03270. No gene is listed for this step.
(3) [Dihydrolipoyllysine-residue acetyltransferase] S-acetyldihydrolipoyllysine => Acetyl-CoA + Enzyme N6-(dihydrolipoyl)lysine. Reaction R02569. No gene is listed for this step.
Alternative to steps 1-3: Pyruvate => Acetyl-CoA. Pyruvate + CoA + NAD+ <=> Acetyl-CoA + CO2 + NADH + H+ (R00209, EC 1.2.1.104). Catalysed by dihydrolipoyl dehydrogenase: lpdA. Alternatively: 2 Reduced ferredoxin + Acetyl-CoA + CO2 + 2 H+ <=> 2 Oxidized ferredoxin + Pyruvate + CoA (R01196, EC 1.2.7.1). Catalysed by pyruvate-ferredoxin/flavodoxin oxidoreductase: nifJ (K5I26_08175). Alternatively: Pyruvate + CoA + Oxidized flavodoxin <=> Acetyl-CoA + CO2 + Reduced flavodoxin (R10866, EC 1.2.8.1). Catalysed by pyruvate-ferredoxin/flavodoxin oxidoreductase: nifJ.
(4) Enzyme N6-(dihydrolipoyl)lysine => Enzyme N6-(lipoyl)lysine. Enzyme N6-(dihydrolipoyl)lysine + NAD+ <=> Enzyme N6-(lipoyl)lysine + NADH + H+ (R07618, EC 1.8.1.4). Catalysed by dihydrolipoyl dehydrogenase: lpdA.

Reaction sequence 6:
(1) L-Serine => O-Acetyl-L-serine. L-Serine + Acetyl-CoA <=> O-Acetyl-L-serine + CoA (R00586, EC 2.3.1.30). Catalysed by serine O-acetyltransferase: K5I26_00490.
(2) O-Acetyl-L-serine + Hydrogen sulfide => L-Cysteine. O-Acetyl-L-serine + Hydrogen sulfide <=> L-Cysteine + Acetate (R00897, EC 2.5.1.47). Catalysed by cysteine synthase: cysK (K5I26_06255), cysK (K5I26_07530).

Reaction sequence 7:
(1) Acetyl-CoA <=> Acetyl phosphate. Acetyl-CoA + Orthophosphate <=> CoA + Acetyl phosphate (R00230, EC 2.3.1.8). Catalysed by phosphate acetyltransferase: pta (K5I26_12570).
(2) Acetyl phosphate <=> Acetate. ATP + Acetate <=> ADP + Acetyl phosphate (R00315, EC 2.7.2.1). Catalysed by acetate kinase: K5I26_12565.

Reaction sequence 8 (genes listed for only part of it):
(1) D-Gluconic acid => 2-Dehydro-3-deoxy-D-gluconate. Reaction R01538. No gene is listed for this step.
(2) 2-Dehydro-3-deoxy-D-gluconate => 2-Dehydro-3-deoxy-6-phospho-D-gluconate. ATP + 2-Dehydro-3-deoxy-D-gluconate <=> ADP + 2-Dehydro-3-deoxy-6-phospho-D-gluconate (R01541, EC 2.7.1.45). Catalysed by 2-dehydro-3-deoxygluconokinase: K5I26_01770.
(3) 2-Dehydro-3-deoxy-6-phospho-D-gluconate <=> D-Glyceraldehyde 3-phosphate + Pyruvate (R05605, EC 4.1.2.14). Catalysed by 2-dehydro-3-deoxyphosphogluconate aldolase / (4S)-4-hydroxy-2-oxoglutarate aldolase: K5I26_01755.
(4) D-Glyceraldehyde 3-phosphate <=> 3-Phospho-D-glyceroyl phosphate. Reaction R01061 (gap), as in step 6 of reaction sequence 1.
(5) 3-Phospho-D-glyceroyl phosphate <=> 3-Phospho-D-glycerate. Reaction R01512 (K5I26_12710), as in step 7 of reaction sequence 1.

Reaction sequence 9 (genes listed for only part of it):
(1) 3-Phospho-D-glycerate => 3-Phosphonooxypyruvate. 3-Phospho-D-glycerate + NAD+ <=> 3-Phosphonooxypyruvate + NADH + H+ (R01513, EC 1.1.1.95). Catalysed by D-3-phosphoglycerate dehydrogenase / 2-oxoglutarate reductase: K5I26_10340.
(2) 3-Phosphonooxypyruvate => O-Phospho-L-serine. O-Phospho-L-serine + 2-Oxoglutarate <=> 3-Phosphonooxypyruvate + L-Glutamate (R04173, EC 2.6.1.52). Catalysed by phosphoserine aminotransferase: serC (K5I26_10335).
(3) O-Phospho-L-serine => L-Serine. Reaction R00582. No gene is listed for this step.

Reaction sequence 10 (genes listed for only part of it):
(1) Oxaloacetate + Acetyl-CoA <=> Citrate. Citrate + CoA <=> Acetyl-CoA + H2O + Oxaloacetate (R00351, EC 2.3.3.3, 2.3.3.5). Catalysed by 2-methylcitrate synthase: K5I26_03140; citrate (Re)-synthase: K5I26_12450.
(2) Citrate => Isocitrate. Reaction R01325 then R01900 or R01324. No gene is listed for this step.
(3) Isocitrate => 2-Oxoglutarate. Isocitrate + NADP+ <=> Oxalosuccinate + NADPH + H+ (R01899, EC 1.1.1.42). Catalysed by isocitrate dehydrogenase: K5I26_12440. Then: Oxalosuccinate <=> 2-Oxoglutarate + CO2 (R00268, EC 1.1.1.42). Catalysed by isocitrate dehydrogenase: K5I26_12440. Alternatively: Isocitrate + NADP+ <=> 2-Oxoglutarate + CO2 + NADPH + H+ (R00267, EC 1.1.1.42). Catalysed by isocitrate dehydrogenase: K5I26_12440.

Further reactions:
Acetyl-CoA => Malonyl-CoA. ATP + Acetyl-CoA + HCO3- <=> ADP + Orthophosphate + Malonyl-CoA (R00742, EC 6.4.1.2). Catalysed by acetyl-CoA carboxylase, biotin carboxylase subunit: K5I26_05660; acetyl-CoA carboxylase biotin carboxyl carrier protein: accB (K5I26_05650).
Fumarate <=> (S)-Malate. (S)-Malate <=> Fumarate + H2O (R01082, EC 4.2.1.2). Catalysed by fumarate hydratase subunit alpha: K5I26_03450; fumarate hydratase subunit beta: K5I26_03445.
D-Erythrose 4-phosphate + Glycerone phosphate => Sedoheptulose 1,7-bisphosphate. Sedoheptulose 1,7-bisphosphate <=> Glycerone phosphate + D-Erythrose 4-phosphate (R01829, EC 4.1.2.13). Catalysed by fructose-bisphosphate aldolase, class II: fba.
Pyruvate => Phosphoenolpyruvate. ATP + Pyruvate + Orthophosphate <=> AMP + Phosphoenolpyruvate + Diphosphate (R00206, EC 2.7.9.1). Catalysed by pyruvate, orthophosphate dikinase: ppdK (K5I26_08340).
Glycine => L-Serine. 5,10-Methylenetetrahydrofolate + Glycine + H2O <=> Tetrahydrofolate + L-Serine (R00945, EC 2.1.2.1). Catalysed by glycine hydroxymethyltransferase: K5I26_04715, K5I26_10220.
(S)-Malate <=> Pyruvate. (S)-Malate + NAD+ <=> Pyruvate + CO2 + NADH + H+ (R00214, EC 1.1.1.38). Catalysed by malate dehydrogenase (oxaloacetate-decarboxylating): K5I26_09460.
Formate + Tetrahydrofolate => 10-Formyltetrahydrofolate. Tetrahydrofolate + Formate + ATP <=> ADP + Orthophosphate + 10-Formyltetrahydrofolate (R00943, EC 6.3.4.3). Catalysed by formate--tetrahydrofolate ligase: K5I26_12380.
10-Formyltetrahydrofolate => 5,10-Methenyltetrahydrofolate. 5,10-Methenyltetrahydrofolate + H2O <=> 10-Formyltetrahydrofolate + H+ (R01655, EC 3.5.4.9). Catalysed by methylenetetrahydrofolate dehydrogenase (NADP+) / methenyltetrahydrofolate cyclohydrolase: folD (K5I26_12375).
5,10-Methenyltetrahydrofolate => 5,10-Methylenetetrahydrofolate. 5,10-Methylenetetrahydrofolate + NADP+ <=> 5,10-Methenyltetrahydrofolate + NADPH (R01220, EC 1.5.1.5). Catalysed by methylenetetrahydrofolate dehydrogenase (NADP+) / methenyltetrahydrofolate cyclohydrolase: folD.
5,10-Methylenetetrahydrofolate => 5-Methyltetrahydrofolate. 5-Methyltetrahydrofolate + NAD+ <=> 5,10-Methylenetetrahydrofolate + NADH + H+ (R07168, EC 1.5.1.54). Catalysed by methylenetetrahydrofolate reductase (NADH): metF (K5I26_13340).
Dimethylamine => 2-(Methylthio)ethanesulfonate. Dimethylamine + Coenzyme M <=> 2-(Methylthio)ethanesulfonate + Methylamine (R09999, EC 2.1.1.247, 2.1.1.249). Catalysed by dimethylamine corrinoid protein: K5I26_07820.
Oxaloacetate => Phosphoenolpyruvate. ATP + Oxaloacetate <=> ADP + Phosphoenolpyruvate + CO2 (R00341, EC 4.1.1.49). Catalysed by phosphoenolpyruvate carboxykinase (ATP): pckA (K5I26_11170).
D-Ribose 5-phosphate <=> 5-Phospho-alpha-D-ribose 1-diphosphate. ATP + D-Ribose 5-phosphate <=> AMP + 5-Phospho-alpha-D-ribose 1-diphosphate (R01049, EC 2.7.6.1). Catalysed by ribose-phosphate pyrophosphokinase: K5I26_02860, K5I26_10360.
2-Oxoglutarate <=> L-Glutamate. L-Glutamate + NADP+ + H2O <=> 2-Oxoglutarate + Ammonia + NADPH + H+ (R00248, EC 1.4.1.3). Catalysed by glutamate dehydrogenase (NAD(P)+): K5I26_04590.
2-Oxoglutarate => Succinyl-CoA. 2-Oxoglutarate + CoA + NAD+ <=> Succinyl-CoA + CO2 + NADH + H+ (R08549, EC 1.2.1.105). Catalysed by dihydrolipoyl dehydrogenase: lpdA.
alpha-D-Glucose 6-phosphate <=> beta-D-Fructose 6-phosphate (R02740, EC 5.3.1.9). Catalysed by glucose-6-phosphate isomerase: K5I26_03115.
L-Serine => Ammonia + Pyruvate. L-Serine <=> Pyruvate + Ammonia (R00220, EC 4.3.1.17, 4.3.1.19). Catalysed by L-serine dehydratase: sdaAB (K5I26_05700), sdaAA (K5I26_05705); threonine dehydratase: ilvA (K5I26_12460).
Ammonia => Carbamoyl phosphate. ATP + Ammonia + HCO3- <=> ADP + Carbamoyl phosphate + H2O (R00150, EC 2.7.2.2). Catalysed by carbamate kinase: K5I26_04200, K5I26_15000.

This pathway is Carbon metabolism - Sellimonas intestinalis.
KEGG pathway sint01200
Class: Pathway map

Modules complete in this genome:
Cysteine biosynthesis, serine => cysteine (M00021)
Formaldehyde assimilation, ribulose monophosphate pathway (M00345)
Glycolysis, core module involving three-carbon compounds (M00002)
PRPP biosynthesis, ribose-5P => PRPP (M00005)
Glycolysis (Embden-Meyerhof pathway), glucose => pyruvate (M00001)
Pentose phosphate pathway, non-oxidative phase, fructose-6P => ribose-5P (M00007)
Glycine cleavage system (M00621)
Phosphate acetyltransferase-acetate kinase pathway, acetyl-CoA => acetate (M00579)
Pyruvate oxidation, pyruvate => acetyl-CoA (M00307)
